Inorganic Ion Transport and Metabolism in an organism or community that the file does not name
Subsystem of P3_C8 (Mvgnu/glyclact), a genome-scale metabolic model of an organism or community that the file does not name. It holds 65 reactions and 31 genes.
The model file names no subsystems; reactions are grouped by the subsystem or pathway that their identifiers have in BiGG, VMH, KEGG or MetaCyc, so a group may be only a fragment of its pathway.

- Arsenate + 2 Reduced glutathione + 2 H+ => Arsenite + Oxidized glutathione + H2O in the cytosol. Arsenate reductase (EC 1.20.4.1), encoded by BCBOFKEN_02467.
- Calcium [cytosol] + H+ [periplasm] => Calcium [periplasm] + H+ [cytosol]. Calcium (Ca+2) transport out via proton antiport (periplasm), no gene assigned.
- Cadmium [periplasm] => Cadmium [cytosol]. Cadmium (+2) transport in via permease (no H+), no gene assigned.
- 2 Chloride [cytosol] + H+ [periplasm] => 2 Chloride [periplasm] + H+ [cytosol]. Chloride transport out via proton antiport (2:1) (periplasm), no gene assigned.
- 4 Cu+ + 4 H+ + O2 => 4 Copper + 2 H2O in the periplasm. Cuprous Oxidase (Cu+1) (EC 1.16.3), no gene assigned.
- Enterochelin [periplasm] + H2O [cytosol] => 2-3-dihydroxybenzoylserine trimer [periplasm]. Enterobactin hydrolase, encoded by BCBOFKEN_00704.
- Reduced FMN + Isethionic acid + O2 => FMN C17H19N4O9P + Glycolaldehyde + H2O + H+ + Sulfite in the cytosol. FMNH2-dependent monooxygenase (EC 1.14.14.5), no gene assigned.
- Ethanesulfonate + Reduced FMN + O2 => Acetaldehyde + FMN C17H19N4O9P + H2O + H+ + Sulfite in the cytosol. FMNH2-dependent monooxygenase (ethanesulfonate), no gene assigned.
- Butanesulfonate + Reduced FMN + O2 => Butanal + FMN C17H19N4O9P + H2O + H+ + Sulfite in the cytosol. FMNH2-dependent monooxygenase (butanesulfonate) (EC 1.14.14.5), no gene assigned.
- Reduced FMN + O2 + Sulfoacetate => FMN C17H19N4O9P + Glyoxylate + H2O + H+ + Sulfite in the cytosol. FMNH2-dependent monooxygenase (sulfoacetate), no gene assigned.
- ATP [cytosol] + Fe2+ [periplasm] + H2O [cytosol] => ADP [cytosol] + Fe2+ [cytosol] + H+ [cytosol] + Phosphate [cytosol]. Iron (II) transport via ABC system (periplasm), encoded by BCBOFKEN_00072 or BCBOFKEN_04709.
- 4 Fe2+ + 4 H+ + O2 => 4 Iron (Fe3+) + 2 H2O in the cytosol. Ferroxidase (EC 1.16.3.1), encoded by BCBOFKEN_02522.
- ATP [cytosol] + Fe(III)dicitrate [periplasm] + H2O [cytosol] => ADP [cytosol] + 2 Citrate [cytosol] + Iron (Fe3+) [cytosol] + H+ [cytosol] + Phosphate [cytosol]. Iron transport from ferric-dicitrate via ABC system (periplasm), encoded by BCBOFKEN_02562.
- ATP [cytosol] + Fe-enterobactin [periplasm] + H2O [cytosol] => ADP [cytosol] + Fe-enterobactin [cytosol] + H+ [cytosol] + Phosphate [cytosol]. Fe-enterobactin transport via ABC system (periplasm) (EC 3.6.3.34), encoded by BCBOFKEN_04619.
- Fe-enterobactin + 3 H2O => 3 2,3-dihydroxybenzoylserine + Iron (Fe3+) + 2 H+ in the cytosol. Enterochelin Esterase (Fe containing), encoded by BCBOFKEN_02834.
- Fe-enterobactin + H2O + H+ => 2-3-dihydroxybenzoylserine trimer-Fe-III in the cytosol. Enterochelin Esterase (Fe containing), encoded by BCBOFKEN_02834.
- FADH2 + 2 2-3-dihydroxybenzoylserine trimer-Fe-III => 2 2-3-dihydroxybenzoylserine trimer + FAD + 2 Fe2+ + 4 H+ in the cytosol. Fe3dhbzs3 Fe III reduction and offloading, encoded by BCBOFKEN_02834 or BCBOFKEN_05262.
- 2-3-dihydroxybenzoylserine trimer + H2O => 2-3-dihydroxybenzoylserine dimer + 2,3-dihydroxybenzoylserine + H+ in the cytosol. 23DHBS polymer hydrolase, encoded by BCBOFKEN_02834 or BCBOFKEN_05262.
- 2-3-dihydroxybenzoylserine dimer + H2O => 2 2,3-dihydroxybenzoylserine + H+ in the cytosol. 23DHBS polymer hydrolase, encoded by BCBOFKEN_02834 or BCBOFKEN_05262.
- 2 2-3-dihydroxybenzoylserine trimer-Fe-III + Reduced FMN => 2 2-3-dihydroxybenzoylserine trimer + 2 Fe2+ + FMN C17H19N4O9P + 4 H+ in the cytosol. Fe3dhbzs3 Fe III reduction and offloading, encoded by BCBOFKEN_02834 or BCBOFKEN_05262.
- 2 2-3-dihydroxybenzoylserine trimer-Fe-III + Reduced riboflavin => 2 2-3-dihydroxybenzoylserine trimer + 2 Fe2+ + 4 H+ + Riboflavin C17H20N4O6 in the cytosol. Fe3dhbzs3 Fe III reduction and offloading, encoded by BCBOFKEN_02834 or BCBOFKEN_05262.
- FADH2 + 2 Fe-enterobactin => 2 Enterochelin + FAD + 2 Fe2+ + 2 H+ in the cytosol. Fe-enterobactin reduction (Fe(III)-unloading), encoded by BCBOFKEN_02834.
- Enterochelin + 3 H2O => 3 2,3-dihydroxybenzoylserine + 2 H+ in the cytosol. Enterochelin Esterase (EC 3.1.1), encoded by BCBOFKEN_02834.
- Enterochelin + H2O => 2-3-dihydroxybenzoylserine trimer in the cytosol. Enterobactin hydrolase, encoded by BCBOFKEN_02834 or BCBOFKEN_05262.
- 2 Fe-enterobactin + Reduced FMN => 2 Enterochelin + 2 Fe2+ + FMN C17H19N4O9P + 2 H+ in the cytosol. Fe-enterobactin reduction (Fe(III)-unloading), encoded by BCBOFKEN_02834.
- 2 Fe-enterobactin + Reduced riboflavin => 2 Enterochelin + 2 Fe2+ + 2 H+ + Riboflavin C17H20N4O6 in the cytosol. Fe-enterobactin reduction (Fe(III)-unloading), encoded by BCBOFKEN_02834.
- 4 Fe2+ + 4 H+ + O2 => 4 Iron (Fe3+) + 2 H2O in the periplasm. Ferroxidase (EC 1.16.3.1), encoded by BCBOFKEN_00905.
- ATP [cytosol] + Iron (Fe3+) [periplasm] + H2O [cytosol] => ADP [cytosol] + Iron (Fe3+) [cytosol] + H+ [cytosol] + Phosphate [cytosol]. Iron (III) transport via ABC system (periplasm to cytoplasm) (EC 3.6.3.30), encoded by BCBOFKEN_01048 or BCBOFKEN_01050 or (BCBOFKEN_01050 and BCBOFKEN_02624).
- ATP [cytosol] + H2O [cytosol] + Manganese [periplasm] => ADP [cytosol] + H+ [cytosol] + Manganese [cytosol] + Phosphate [cytosol]. Manganese Mn2 transport via ABC system periplasm (EC 3.6.3.35), encoded by BCBOFKEN_00788 and BCBOFKEN_04526.
- ATP [cytosol] + H2O [cytosol] + Molybdate [periplasm] => ADP [cytosol] + H+ [cytosol] + Molybdate [cytosol] + Phosphate [cytosol]. Molybdate transport via ABC system (periplasm) (EC 3.6.3.29), encoded by BCBOFKEN_02414 or BCBOFKEN_05142 or (BCBOFKEN_02414 and BCBOFKEN_03740) or (BCBOFKEN_03740 and BCBOFKEN_05142) or (BCBOFKEN_03737 and BCBOFKEN_03738 and BCBOFKEN_03739 and BCBOFKEN_03740).
- H+ [periplasm] + Sodium [cytosol] => H+ [cytosol] + Sodium [periplasm]. Sodium transport out via proton antiport (cytoplasm to periplasm), encoded by BCBOFKEN_01790.
- Ammonium [periplasm] <=> Ammonium [cytosol]. Ammonia reversible transport (periplasm), spontaneous (no gene).
- ATP [cytosol] + H2O [cytosol] + Nickel [periplasm] => ADP [cytosol] + H+ [cytosol] + Nickel [cytosol] + Phosphate [cytosol]. Nickel transport via ABC system (uptake, periplasm) (EC 3.6.3.24), encoded by BCBOFKEN_00228 or BCBOFKEN_05142.
- L-Arginine + NADPH + O2 => H2O + NADP+ + N-(omega)-Hydroxyarginine in the cytosol. Nitric Oxide Synthase (intermediate forming), encoded by BCBOFKEN_03244.
- NADPH + 2 N-(omega)-Hydroxyarginine + O2 <=> 2 L-Citrulline + 3 H+ + NADP+ + 2 Nitric oxide in the cytosol. N-omega-Hydroxyarginine NADPH oxygen oxidoreductase, encoded by BCBOFKEN_03244.
- O2 [periplasm] <=> O2 [cytosol]. O2 transport via diffusion (periplasm), spontaneous (no gene).
- ATP [cytosol] + H2O [cytosol] + Phosphate [periplasm] => ADP [cytosol] + H+ [cytosol] + 2 Phosphate [cytosol]. Phosphate transport via ABC system (uptake, periplasm) (EC 3.6.3.27), encoded by BCBOFKEN_00098 or BCBOFKEN_02414.
- H2O + Salmochelin-S4-Fe-III => Salmochelin-S2-Fe-III in the periplasm. Salmochelin s4 fe3 hydrolase, encoded by BCBOFKEN_00704.
- ATP [cytosol] + H2O [cytosol] + Salmochelin-S2-Fe-III [periplasm] => ADP [cytosol] + H+ [cytosol] + Phosphate [cytosol] + Salmochelin-S2-Fe-III [cytosol]. Salmochelin s2 Fe III transport via ABC system periplasm, encoded by BCBOFKEN_04619.
- FADH2 + 2 Salmochelin-S2-Fe-III => FAD + 2 Fe2+ + 4 H+ + 2 Salmochelin-S2 in the cytosol. Salmochelin s2 Fe III reduction and offloading, encoded by BCBOFKEN_05262.
- H2O + Salmochelin-S2 => Salmochelin-S1 + Salmochelin-SX in the cytosol. Salmochelin s2 hydrolase, encoded by BCBOFKEN_05262.
- H2O + Salmochelin-S1 => 2,3-dihydroxybenzoylserine + Salmochelin-SX + H+ in the cytosol. Salmochelin s1 hydrolase, encoded by BCBOFKEN_05262.
- Reduced FMN + 2 Salmochelin-S2-Fe-III => 2 Fe2+ + FMN C17H19N4O9P + 4 H+ + 2 Salmochelin-S2 in the cytosol. Salmochelin s2 Fe III reduction and offloading, encoded by BCBOFKEN_05262.
- Reduced riboflavin + 2 Salmochelin-S2-Fe-III => 2 Fe2+ + 4 H+ + Riboflavin C17H20N4O6 + 2 Salmochelin-S2 in the cytosol. Salmochelin s2 Fe III reduction and offloading, encoded by BCBOFKEN_05262.
- ATP [cytosol] + H2O [cytosol] + Salmochelin-S4-Fe-III [periplasm] => ADP [cytosol] + H+ [cytosol] + Phosphate [cytosol] + Salmochelin-S4-Fe-III [cytosol]. Salmochelin S4 Fe III transport via ABC system periplasm, encoded by BCBOFKEN_04619.
- FADH2 + 2 Salmochelin-S4-Fe-III => FAD + 2 Fe2+ + 4 H+ + 2 Salmochelin-S4 in the cytosol. Salmochelin S4 Fe III reduction Fe III unloading, encoded by BCBOFKEN_05262.
- Reduced FMN + 2 Salmochelin-S4-Fe-III => 2 Fe2+ + FMN C17H19N4O9P + 4 H+ + 2 Salmochelin-S4 in the cytosol. Salmochelin S4 Fe III reduction Fe III unloading, encoded by BCBOFKEN_05262.
- Reduced riboflavin + 2 Salmochelin-S4-Fe-III => 2 Fe2+ + 4 H+ + Riboflavin C17H20N4O6 + 2 Salmochelin-S4 in the cytosol. Salmochelin S4 Fe III reduction Fe III unloading, encoded by BCBOFKEN_05262.
- H2O + Salmochelin-S4 => Salmochelin-S2 in the periplasm. Salmochelin s4 hydrolase, encoded by BCBOFKEN_00704.
- ATP [cytosol] + H2O [cytosol] + Selenate [periplasm] => ADP [cytosol] + H+ [cytosol] + Phosphate [cytosol] + Selenate [cytosol]. Selenatenate transport via ABC system (periplasm), encoded by BCBOFKEN_02414 or (BCBOFKEN_02414 and BCBOFKEN_03740) or (BCBOFKEN_01050 and BCBOFKEN_03739 and BCBOFKEN_03740) or (BCBOFKEN_01050 and BCBOFKEN_03738 and BCBOFKEN_03739 and BCBOFKEN_03740).
- Menaquinol 8 + Selenate => H2O + Menaquinone 8 + Selenite in the cytosol. Selenate reductase, no gene assigned.
- 2 H+ [periplasm] + Selenate [periplasm] => 2 H+ [cytosol] + Selenate [cytosol]. Selenate transport via proton symport (periplasm), encoded by BCBOFKEN_02414.
- ATP [cytosol] + H2O [cytosol] + Selenite [periplasm] => ADP [cytosol] + H+ [cytosol] + Phosphate [cytosol] + Selenite [cytosol]. Selenite ABC transporter (periplasm), encoded by BCBOFKEN_02414 or (BCBOFKEN_02414 and BCBOFKEN_03740).
- H+ [periplasm] + Selenite [periplasm] => H+ [cytosol] + Selenite [cytosol]. Selenite transport via proton symport (periplasm), encoded by BCBOFKEN_02414.
- ATP [cytosol] + H2O [cytosol] + Sulfate [periplasm] => ADP [cytosol] + H+ [cytosol] + Phosphate [cytosol] + Sulfate [cytosol]. Sulfate transport via ABC system (periplasm) (EC 3.6.3.25), encoded by BCBOFKEN_02414 or BCBOFKEN_05142 or (BCBOFKEN_02414 and BCBOFKEN_03740) or (BCBOFKEN_03740 and BCBOFKEN_05142) or (BCBOFKEN_01050 and BCBOFKEN_03738 and BCBOFKEN_03739) or (BCBOFKEN_01050 and BCBOFKEN_03738 and BCBOFKEN_03739 and BCBOFKEN_03740) or (BCBOFKEN_03737 and BCBOFKEN_03738 and BCBOFKEN_03739 and BCBOFKEN_03740).
- ATP [cytosol] + H2O [cytosol] + Thiosulfate [periplasm] => ADP [cytosol] + H+ [cytosol] + Phosphate [cytosol] + Thiosulfate [cytosol]. Thiosulfate transport via ABC system (periplasm) (EC 3.6.3.25), encoded by BCBOFKEN_02414 or BCBOFKEN_05142 or (BCBOFKEN_02414 and BCBOFKEN_03740) or (BCBOFKEN_03740 and BCBOFKEN_05142) or (BCBOFKEN_01050 and BCBOFKEN_03738 and BCBOFKEN_03739) or (BCBOFKEN_01050 and BCBOFKEN_03738 and BCBOFKEN_03739 and BCBOFKEN_03740) or (BCBOFKEN_03737 and BCBOFKEN_03738 and BCBOFKEN_03739 and BCBOFKEN_03740).
- ATP [cytosol] + H2O [cytosol] + Zinc [periplasm] => ADP [cytosol] + H+ [cytosol] + Phosphate [cytosol] + Zinc [cytosol]. Zinc (Zn+2) transport via ABC system (periplasm) (EC 3.6.3.5), encoded by BCBOFKEN_03232 or BCBOFKEN_05142 or (BCBOFKEN_00788 and BCBOFKEN_04526).
- ATP [cytosol] + H2O [cytosol] + Potassium [periplasm] => ADP [cytosol] + H+ [cytosol] + Potassium [cytosol] + Phosphate [cytosol]. Potassium ABC transporter (periplasm) (EC 3.6.3.10, 3.6.3.12), encoded by BCBOFKEN_04486.
- H+ [periplasm] + Potassium [cytosol] => H+ [cytosol] + Potassium [periplasm]. Potassium transport out via proton antiport (periplasm), encoded by BCBOFKEN_01790.
- H+ [periplasm] + Potassium [periplasm] => H+ [cytosol] + Potassium [cytosol]. Potassium transport in via proton symport (periplasm), encoded by BCBOFKEN_02520 or BCBOFKEN_03192.
- 2 H+ [periplasm] + Magnesium [cytosol] => 2 H+ [cytosol] + Magnesium [periplasm]. Magnesium (Mg+2) transport in/out via proton antiport (periplasm), no gene assigned.
- ATP [cytosol] + H2O [cytosol] + Magnesium [periplasm] => ADP [cytosol] + H+ [cytosol] + Magnesium [cytosol] + Phosphate [cytosol]. Magnesium (Mg+2) ABC transporter (ubtake, periplasm) (EC 3.6.3.2), encoded by BCBOFKEN_00228 or (BCBOFKEN_00227 and BCBOFKEN_04181).
Boundary reactions, periplasm, leaves the system: 2-3-dihydroxybenzoylserine trimer; Salmochelin-S2.
Boundary reactions, extracellular space, both ways: Selenite.

Genes: BCBOFKEN_02467, BCBOFKEN_02834, BCBOFKEN_05262, BCBOFKEN_00704, BCBOFKEN_00072, BCBOFKEN_04709, BCBOFKEN_02562, BCBOFKEN_01048, BCBOFKEN_01050, BCBOFKEN_02624, BCBOFKEN_04619, BCBOFKEN_02522, BCBOFKEN_00905, BCBOFKEN_04486, BCBOFKEN_02520, BCBOFKEN_03192, BCBOFKEN_01790, BCBOFKEN_00228, BCBOFKEN_00227, BCBOFKEN_04181, BCBOFKEN_00788, BCBOFKEN_04526, BCBOFKEN_02414, BCBOFKEN_05142, BCBOFKEN_03740, BCBOFKEN_03737, BCBOFKEN_03738, BCBOFKEN_03739, BCBOFKEN_03244, BCBOFKEN_00098, BCBOFKEN_03232